Gut microbiome atlas model msp_0573: Phosphonate and phosphinate metabolism
Organism: Eggerthella lenta (metagenomic species pangenome msp_0573)
3 reactions.
The model file names no subsystems; reactions are grouped by the subsystem or pathway that their identifiers have in BiGG, VMH, KEGG or MetaCyc, so a group may be only a fragment of its pathway.

- Phosphoenolpyruvate => H+ + 3-Phosphonopyruvate in the cytosol. Phosphoenolpyruvate 2,3-phosphonomutase (EC 5.4.2.9), no gene assigned.
- Pyruvate + Ciliatine <=> L-Alanine + Phosphonoacetaldehyde in the cytosol. (2-Aminoethyl)phosphonate:pyruvate aminotransferase (EC 2.6.1.37), no gene assigned.
- Acetyl-CoA + Demethylphosphinothricin <=> CoA + N-Adpt in the cytosol. acetyl-CoA:demethylphosphinothricin N-acetyltransferase (EC 2.3.1.-, 2.3.1.183), no gene assigned.